Path2Models BMID000000142780: Phenylalanine metabolism
Organism: Fibrella aestuarina BUZ 2
15 reactions and 17 genes.
The model assigns no subsystems; reactions are grouped by the KEGG pathway of their KEGG reaction, so a group may be only a fragment of its pathway. Arrows are two-way because the pipeline did not curate directions.

reaction | equation | compartment | EC | gene rule | PMID
MNXR32168_i: L-Phenylalanine:2-oxoglutarate aminotransferase | 2-oxoglutarate + L-phenylalanine ⇌ keto-phenylpyruvate + L-glutamate | intracellular | 2.6.1.1, 2.6.1.24, 2.6.1.42, 2.6.1.5, 2.6.1.57, 2.6.1.58, 2.6.1.60, 2.6.1.7, 2.6.1.9 | FAES_0073 or FAES_3699 or FAES_4825 or FAES_0724 | -
MNXR4405_i: Phenylpyruvate:oxygen oxidoreductase (hydroxylating,decarboxylating) | CO(2) + (2-hydroxyphenyl)acetate ⇌ keto-phenylpyruvate + dioxygen | intracellular | 1.13.11.27 | FAES_1110 | -
MNXR4149_i: Phenethylamine:oxygen oxidoreductase (deaminating) | H2O + dioxygen + phenylethylamine ⇌ NH4(+) + hydrogen peroxide + phenylacetaldehyde | intracellular | 1.4.3.21, 1.4.3.22, 1.4.3.4, 1.4.3.6 | FAES_4802 or FAES_5250 or FAES_5356 | -
MNXR59246_i: D-phenylalanine:acceptor oxidoreductase (deaminating) | H2O + D-phenylalanine zwitterion + an oxidized electron acceptor ⇌ NH4(+) + keto-phenylpyruvate + AH2 | intracellular | 1.4.99.1 | FAES_4420 | -
MNXR706_i: 2-phenylacetamide amidohydrolase | H(+) + H2O + 2-phenylacetamide ⇌ H(+) + NH4(+) + phenylacetate | intracellular | 3.5.1.4 | FAES_4350 | -
MNXR7121_i: L-phenylalanine:NAD+ oxidoreductase (deaminating) | H2O + NAD(+) + L-phenylalanine ⇌ H(+) + NADH(2-) + NH4(+) + keto-phenylpyruvate | intracellular | 1.4.1.20, 1.4.1.9 | FAES_0073 or FAES_0724 or FAES_3699 or FAES_4825 | -
MNXR60328_i: (S)-3-hydroxyacyl-CoA:NAD+ oxidoreductase | H(+) + NADH(2-) + 3-oxoadipyl-CoA(5-) ⇌ 3-hydroxyadipyl-CoA + NAD(+) | intracellular | 1.1.1.157, 1.1.1.35 | FAES_1608 | -
MNXR60329_i: (3S)-3-hydroxyacyl-CoA hydro-lyase | H2O + 2,3-didehydroadipoyl-CoA ⇌ 3-hydroxyadipyl-CoA | intracellular | 4.2.1.17 | FAES_4506 or FAES_1608 | -
MNXR10200_i: L-Phenylalanine:oxygen oxidoreductase (deaminating) | H2O + dioxygen + L-phenylalanine ⇌ NH4(+) + keto-phenylpyruvate + hydrogen peroxide | intracellular | 1.4.3.2 | FAES_0073 or FAES_0724 or FAES_3699 or FAES_4825 | -
MNXR8072_i: L-phenylalanine:pyruvate aminotransferase | pyruvate + L-phenylalanine ⇌ keto-phenylpyruvate + L-alanine zwitterion | intracellular | 2.6.1.58 | FAES_0073 or FAES_0724 or FAES_3699 or FAES_4825 | -
MNXR4243_i: L-Phenylalanine,tetrahydrobiopterin:oxygen oxidoreductase (4-hydroxylating) | 5,6,7,8-tetrahydrobiopterin + dioxygen + L-phenylalanine ⇌ H2O + D-erythro-7,8-dihydrobiopterin + L-tyrosine zwitterion | intracellular | 1.14.16.1 | FAES_1109 | -
MNXR59176_i: L-Phenylalanine:oxygen 2-oxidoreductase (decarboxylating) | dioxygen + L-phenylalanine ⇌ CO(2) + 2-phenylacetamide | intracellular | 1.11.1.21, 1.11.1.7 | FAES_1676 | -
MNXR19040_i: phenylacetyl-CoA:oxygen oxidoreductase (1,2-epoxidizing) | H2O + 2-(1,2-epoxy-1,2-dihydrophenyl)acetyl-CoA + NADP(+) ⇌ H(+) + dioxygen + phenylacetyl-CoA(4-) + NADPH | intracellular | 1.14.13.149 | FAES_0616 or FAES_0794 | -
MNXR19039_i: 2-(1,2-epoxy-1,2-dihydrophenyl)acetyl-CoA isomerase | oxepin-CoA ⇌ 2-(1,2-epoxy-1,2-dihydrophenyl)acetyl-CoA | intracellular | 5.3.3.18 | FAES_2421 | -
MNXR61240_i: R09839 | CoA + 3-oxo-5,6-dehydrosuberyl-CoA ⇌ acetyl-CoA(4-) + 2,3-didehydroadipoyl-CoA | intracellular | - | FAES_2421 | -